A KEGG organism pathway
Organism: Burkholderia cepacia ATCC 25416 (Prokaryotes > Bacteria > Betaproteobacteria > Burkholderia)
Derived from the reference map by orthology, which does not show that the pathway is active here.

## Reaction sequence 1
Step 1: D-Galactonate => 2-Dehydro-3-deoxy-D-galactonate. D-Galactonate <=> 2-Dehydro-3-deoxy-D-galactonate + H2O (R03033, EC 4.2.1.6). Catalysed by galactonate dehydratase: APZ15_01230, APZ15_26490.
Step 2: 2-Dehydro-3-deoxy-D-galactonate => 2-Dehydro-3-deoxy-6-phospho-D-galactonate. ATP + 2-Dehydro-3-deoxy-D-galactonate <=> ADP + 2-Dehydro-3-deoxy-6-phospho-D-galactonate (R03387, EC 2.7.1.58). Catalysed by 2-dehydro-3-deoxygalactonokinase: APZ15_06645.
Step 3: 2-Dehydro-3-deoxy-6-phospho-D-galactonate => D-Glyceraldehyde 3-phosphate. 2-Dehydro-3-deoxy-6-phospho-D-galactonate <=> Pyruvate + D-Glyceraldehyde 3-phosphate (R01064, EC 4.1.2.21). Catalysed by 2-dehydro-3-deoxyphosphogalactonate aldolase: APZ15_06650.
Step 4: D-Glyceraldehyde 3-phosphate => 3-Phospho-D-glyceroyl phosphate. D-Glyceraldehyde 3-phosphate + Orthophosphate + NAD+ <=> 3-Phospho-D-glyceroyl phosphate + NADH + H+ (R01061, EC 1.2.1.12). Catalysed by glyceraldehyde 3-phosphate dehydrogenase (phosphorylating): gapA (APZ15_06760).
Step 5: 3-Phospho-D-glyceroyl phosphate => 3-Phospho-D-glycerate. ATP + 3-Phospho-D-glycerate <=> ADP + 3-Phospho-D-glyceroyl phosphate (R01512, EC 2.7.2.3). Catalysed by phosphoglycerate kinase: APZ15_01040.

## Reaction sequence 2 (genes listed for only part of it)
Step 1: D-Galactose <=> alpha-D-Galactose (R10619, EC 5.1.3.3). Catalysed by aldose 1-epimerase: APZ15_06680, APZ15_34600.
Step 2: alpha-D-Galactose => alpha-D-Galactose 1-phosphate. Reaction R01092. No gene is listed for this step.
Step 3: alpha-D-Galactose 1-phosphate + UDP-glucose <=> UDP-alpha-D-galactose + D-Glucose 1-phosphate. Reaction R00955. No gene is listed for this step.
Step 4: UDP-alpha-D-galactose <=> UDP-glucose. UDP-glucose <=> UDP-alpha-D-galactose (R00291, EC 5.1.3.2). Catalysed by UDP-glucose 4-epimerase: APZ15_08145.

## Further reactions
  Galactitol => D-Tagatose. Galactitol + NAD+ <=> D-Tagatose + NADH + H+ (R02928, EC 1.1.1.16). Catalysed by galactitol 2-dehydrogenase / sorbitol dehydrogenase: APZ15_00890.
  D-Tagatose 1,6-bisphosphate <=> Glycerone phosphate + D-Glyceraldehyde 3-phosphate (R01069, EC 4.1.2.40). Catalysed by D-tagatose-1,6-bisphosphate aldolase subunit GatZ/KbaZ: APZ15_00880.
  alpha-D-Glucose <=> alpha-D-Glucose 6-phosphate. ATP + alpha-D-Glucose <=> ADP + alpha-D-Glucose 6-phosphate (R01786, EC 2.7.1.2). Catalysed by glucokinase: APZ15_08490.
  Galactan => D-Galactose. Galactan + H2O <=> D-Galactose + Galactan (R01105, EC 3.2.1.23). Catalysed by beta-galactosidase: APZ15_24650, APZ15_38085.
  Sucrose => D-Glucose + D-Fructose. Sucrose + H2O <=> D-Fructose + D-Glucose (R00801, EC 3.2.1.20). Catalysed by alpha-glucosidase: APZ15_18240.
  D-Glucose 1-phosphate <=> UDP-glucose. UTP + D-Glucose 1-phosphate <=> Diphosphate + UDP-glucose (R00289, EC 2.7.7.9). Catalysed by UTP--glucose-1-phosphate uridylyltransferase: APZ15_11040, APZ15_19380.
  D-Glucose 1-phosphate <=> alpha-D-Glucose 6-phosphate (R00959, EC 5.4.2.2). Catalysed by phosphomannomutase / phosphoglucomutase: APZ15_08165.

This pathway is Galactose metabolism - Burkholderia cepacia ATCC 25416.
KEGG pathway bcep00052
Class: Metabolism > Carbohydrate metabolism

## Modules complete in this genome
  Galactonate degradation, De Ley-Doudoroff pathway, galactonate => glycerate-3P (M00552)
